blankName (SysBioChalmers/Yarrowia_Multifactor): Ubiquinone and other terpenoid-quinone biosynthesis
Organism: Yarrowia lipolytica CLIB122
11 reactions and 10 genes.

1. 3-hexaprenyl-4,5-dihydroxybenzoate hydroxylase (43)
   3-hexaprenyl-4-hydroxybenzoic acid + 0.5 oxygen + 0.826397 prot_standard => 3-hexaprenyl-4,5-dihydroxybenzoic acid  (cytoplasm)

2. 4-hydroxybenzoate formation (70)
   4-hydroxybenzoyl-CoA [mitochondrion] + H2O [mitochondrion] + 0.826397 prot_standard [cytoplasm] => 4-hydroxybenzoate [mitochondrion] + H+_p+1 [mitochondrion] + coenzyme A [mitochondrion]

3. hydroxybenzoate octaprenyltransferase (555)
   4-hydroxybenzoate [mitochondrion] + hexaprenyl diphosphate [mitochondrion] + 11.1926 prot_Q6C2S2 [cytoplasm] => diphosphate [mitochondrion] + 3-hexaprenyl-4-hydroxybenzoic acid [mitochondrion]
   Genes: YALI0F05610g

4. 3-hexaprenyl-4-hydroxy-5-methoxybenzoate decarboxylase (44)
   3-hexaprenyl-4-hydroxy-5-methoxybenzoic acid [mitochondrion] + H+_p+1 [mitochondrion] + 0.826397 prot_standard [cytoplasm] => carbon dioxide [mitochondrion] + 2-hexaprenyl-6-methoxyphenol [mitochondrion]

5. 2-hexaprenyl-6-methoxyphenol monooxygenase (22)
   2-hexaprenyl-6-methoxyphenol [mitochondrion] + oxygen [mitochondrion] + 0.131711 prot_F2Z6J4 [cytoplasm] + 0.0740986 prot_Q6C071 [cytoplasm] + 0.0781814 prot_Q6C074 [cytoplasm] + 0.0568236 prot_Q6C5T9 [cytoplasm] + 0.0855216 prot_Q6CBJ6 [cytoplasm] + 0.108455 prot_Q6CEG2 [cytoplasm] + 0.168155 prot_Q6CEH1 [cytoplasm] => H2O [mitochondrion] + 2-hexaprenyl-6-methoxy-1,4-benzoquinone [mitochondrion]
   Genes: YALI0F27247g and YALI0B15664g and YALI0A09042g and YALI0F27313g and YALI0C18205g and YALI0B15884g and YALI0E15224g

6. 2-hexaprenyl-6-methoxy-1,4-benzoquinone methyltransferase (21)
   2-hexaprenyl-6-methoxy-1,4-benzoquinone [mitochondrion] + S-adenosyl-L-methionine [mitochondrion] + 0.110016 prot_F2Z6J4 [cytoplasm] + 0.0618932 prot_Q6C071 [cytoplasm] + 0.0653035 prot_Q6C074 [cytoplasm] + 0.0474637 prot_Q6C5T9 [cytoplasm] + 0.0714346 prot_Q6CBJ6 [cytoplasm] + 0.0905907 prot_Q6CEG2 [cytoplasm] + 0.140456 prot_Q6CEH1 [cytoplasm] => H+_p+1 [mitochondrion] + 2-hexaprenyl-6-methoxy-3-methyl-1,4-benzoquinone [mitochondrion] + S-adenosyl-L-homocysteine [mitochondrion]
   Genes: YALI0F27247g and YALI0B15664g and YALI0A09042g and YALI0F27313g and YALI0C18205g and YALI0B15884g and YALI0E15224g

7. hexaprenyldihydroxybenzoate methyltransferase (532)
   H+_p+1 [mitochondrion] + S-adenosyl-L-methionine [mitochondrion] + 2-hexaprenyl-5-hydroxy-6-methoxy-3-methyl-1,4-benzoquinone [mitochondrion] + 0.0869226 prot_F2Z6J4 [cytoplasm] + 0.0489012 prot_Q6C071 [cytoplasm] + 0.0515956 prot_Q6C074 [cytoplasm] + 0.0375006 prot_Q6C5T9 [cytoplasm] + 0.0564398 prot_Q6CBJ6 [cytoplasm] + 0.0715748 prot_Q6CEG2 [cytoplasm] + 0.110973 prot_Q6CEH1 [cytoplasm] => ubiquinol-6 [mitochondrion] + S-adenosyl-L-homocysteine [mitochondrion]
   Genes: YALI0F27247g and YALI0B15664g and YALI0A09042g and YALI0F27313g and YALI0C18205g and YALI0B15884g and YALI0E15224g

8. quinone oxidoreductase (963)
   H+_p+1 [mitochondrion] + NADH [mitochondrion] + 2-hexaprenyl-6-methoxy-3-methyl-1,4-benzoquinone [mitochondrion] + oxygen [mitochondrion] + 0.104856 prot_F2Z6J4 [cytoplasm] + 0.0589903 prot_Q6C071 [cytoplasm] + 0.0622406 prot_Q6C074 [cytoplasm] + 0.0452375 prot_Q6C5T9 [cytoplasm] + 0.0680842 prot_Q6CBJ6 [cytoplasm] + 0.0863418 prot_Q6CEG2 [cytoplasm] + 0.133869 prot_Q6CEH1 [cytoplasm] => H2O [mitochondrion] + NAD [mitochondrion] + 2-hexaprenyl-5-hydroxy-6-methoxy-3-methyl-1,4-benzoquinone [mitochondrion]
   Genes: YALI0F27247g and YALI0B15664g and YALI0A09042g and YALI0F27313g and YALI0C18205g and YALI0B15884g and YALI0E15224g

9. S-adenosyl-L-methionine:3-hexaprenyl-4,5-dihydroxylate O-methyltransferase (985)
   S-adenosyl-L-methionine [mitochondrion] + 3-hexaprenyl-4,5-dihydroxybenzoic acid [mitochondrion] + 0.115668 prot_F2Z6J4 [cytoplasm] + 0.0650727 prot_Q6C071 [cytoplasm] + 0.0686581 prot_Q6C074 [cytoplasm] + 0.0499019 prot_Q6C5T9 [cytoplasm] + 0.0751042 prot_Q6CBJ6 [cytoplasm] + 0.0952443 prot_Q6CEG2 [cytoplasm] + 0.147672 prot_Q6CEH1 [cytoplasm] => 3-hexaprenyl-4-hydroxy-5-methoxybenzoic acid [mitochondrion] + H+_p+1 [mitochondrion] + S-adenosyl-L-homocysteine [mitochondrion]
   Genes: YALI0F27247g and YALI0B15664g and YALI0A09042g and YALI0F27313g and YALI0C18205g and YALI0B15884g and YALI0E15224g

10. CAAX farnesyltransferase (249)
   4-hydroxybenzoate + nonaprenyl diphosphate + 0.984741 prot_Q6C928 + 0.828857 prot_Q6CEF2 => 2 H+_p+1 + diphosphate + nonaprenyl 4-hydroxybenzoate  (cytoplasm)
   Genes: YALI0D14762g and YALI0B16126g

11. CAAX farnesyltransferase (reversible) (249_REV)
   2 H+_p+1 + diphosphate + nonaprenyl 4-hydroxybenzoate + 3.64798 prot_Q6C928 + 3.0705 prot_Q6CEF2 => 4-hydroxybenzoate + nonaprenyl diphosphate  (cytoplasm)
   Genes: YALI0D14762g and YALI0B16126g

Genes: YALI0F27247g, YALI0B15664g, YALI0A09042g, YALI0F27313g, YALI0C18205g, YALI0B15884g, YALI0E15224g, YALI0D14762g, YALI0B16126g, YALI0F05610g